# Cardiolipin Biosynthesis CL(14:0/a-17:0/19:0/23:0) (PW204443)

Organism: Homo sapiens
Category: Metabolic

## Description
Cardiolipin (CL) is an important component of the inner mitochondrial membrane where it constitutes about 20% of the total lipid composition. It is essential for the optimal function of numerous enzymes that are involved in mitochondrial energy metabolism (Wikipedia). Cardiolipin biosynthesis occurs mainly in the mitochondria, but there also exists an alternative synthesis route for CDP-diacylglycerol that takes place in the endoplasmic reticulum. This second route may supplement this pathway. All membrane-localized enzymes are coloured dark green in the image. First, dihydroxyacetone phosphate (or glycerone phosphate) from glycolysis is used by the cytosolic enzyme glycerol-3-phosphate dehydrogenase [NAD(+)] to synthesize sn-glycerol 3-phosphate. Second, the mitochondrial outer membrane enzyme glycerol-3-phosphate acyltransferase esterifies an acyl-group to the sn-1 position of sn-glycerol 3-phosphate to form 1-acyl-sn-glycerol 3-phosphate (lysophosphatidic acid or LPA). Third, the enzyme 1-acyl-sn-glycerol-3-phosphate acyltransferase converts LPA into phosphatidic acid (PA or 1,2-diacyl-sn-glycerol 3-phosphate) by esterifying an acyl-group to the sn-2 position of the glycerol backbone. PA is then transferred to the inner mitochondrial membrane to continue cardiolipin synthesis. Fourth, magnesium-dependent phosphatidate cytidylyltransferase catalyzes the conversion of PA into CDP-diacylglycerol. Fifth, CDP-diacylglycerol--glycerol-3-phosphate 3-phosphatidyltransferase synthesizes phosphatidylglycerophosphate (PGP). Sixth, phosphatidylglycerophosphatase and protein-tyrosine phosphatase dephosphorylates PGP to form phosphatidylglycerol (PG). Last, cardiolipin synthase catalyzes the synthesis of cardiolipin by transferring a phosphatidyl group from a second CDP-diacylglycerol to PG. It requires a divalent metal cation cofactor.

## References
PMID 16678169, PMID 21173190, PMID 22409430, PMID 16460752